Selenocompound metabolism in Gardnerella vaginalis
Subsystem of 2702.105 (emmamglass/bacterialvaginosis_interactions), a genome-scale metabolic model of Gardnerella vaginalis. It holds 4 reactions and 11 genes.
The model file names no subsystems; reactions are grouped by the subsystem or pathway that their identifiers have in BiGG, VMH, KEGG or MetaCyc, so a group may be only a fragment of its pathway.
The model names genes by KEGG entries, such as gak:X907_0578. These are probably homologs, not this organism's own genes.

1. ATP:selenate adenylyltransferase (rxn23129_c), EC 2.7.7.4
   Selenate + ATP <-> PPi + Adenylylselenate  (cytosol)
   Genes: gak:X907_0578 or pmob:HG718_01310 or abq:ABAZ39_06030 or azt:TSH58p_03810 or rpe:RPE_1761

2. Hydrogen selenide:NADP+ oxidoreductase (rxn32752_c), EC 1.8.1.-, 1.8.1.9
   Selenite + 3 NADPH + 4 H+ <-> Selenide + 3 H2O + 3 NADP  (cytosol)
   Genes: cmr:Cycma_1744 or tsm:ASU32_13775 or gvg:HMPREF0421_20118 or tvo:TVG1183005

3. methaneselenol:NADP+ oxidoreductase (rxn16213_c), EC 1.8.1.9
   Methylselenic acid + 2 NADPH + 3 H+ <-> Methaneselenol + 2 H2O + 2 NADP  (cytosol)
   Genes: cmr:Cycma_1744 or tsm:ASU32_13775 or gvg:HMPREF0421_20118 or tvo:TVG1183005

4. 5-methyltetrahydropteroyltri-L-glutamate:L-selenohomocysteine Se-methyltransferase (rxn16206_c), EC 2.1.1.13, 2.1.1.14
   Selenohomocysteine + 5-Methyltetrahydropteroyltri-L-glutamate <-> Selenomethionine + Tetrahydropteroyltri-L-glutamate  (cytosol)
   Genes: gvh:HMPREF9231_0819 or daa:AKL17_2636